Fructose and mannose metabolism in Pseudohaemophilus parahaemolyticus
Subsystem of 735.10 (emmamglass/ProbioticsAndWomensHealth), a genome-scale metabolic model of Pseudohaemophilus parahaemolyticus. It holds 11 reactions and 14 genes.
The model file names no subsystems; reactions are grouped by the subsystem or pathway that their identifiers have in BiGG, VMH, KEGG or MetaCyc, so a group may be only a fragment of its pathway.
Gene identifiers with a prefix, such as pcay:FRD00_24375, appear to be sequence matches in KEGG and can belong to other species.

1. D-Allose-6-Phosphate Aldose-Ketose-Isomerase, EC 5.3.1.-
   D-Allose 6-phosphate <=> Allulose 6-phosphate  (cytosol)
   Genes: pcay:FRD00_24375

2. Protein-N(pai)-phosphohistidine:sugar N(pai)-phosphotransferase, EC 2.7.1.69
   D-Mannitol + Protein N-pros-phosphohistidine <=> 1-O-phosphonato-D-mannitol + Protein histidine  (cytosol)
   Genes: aqt:FN924_17690 or dat:HRM2_08670

3. Protein-N(pai)-phosphohistidine:sugar N(pai)-phosphotransferase, EC 2.7.1.69
   beta-D-Mannose + Protein N-pros-phosphohistidine <=> D-mannose-6-phosphate + Protein histidine  (cytosol)
   Genes: lzh:D1B17_12095

4. D-Mannose 6-phosphate 1,6-phosphomutase, EC 5.4.2.8
   D-Mannose1-phosphate <=> D-mannose-6-phosphate  (cytosol)
   Genes: hpaa:E5Q53_06030

5. Protein-N(pai)-phosphohistidine:sugar N(pai)-phosphotransferase, EC 2.7.1.69
   D-Fructose + Protein N-pros-phosphohistidine <=> D-fructose-1-phosphate + Protein histidine  (cytosol)
   Genes: hpaa:E5Q53_08015 or mmy:MSC_0842

6. D-Fructose 1-phosphate D-glyceraldehyde-3-phosphate-lyase, EC 4.1.2.13
   D-fructose-1-phosphate <=> D-Glyceraldehyde + Glycerone-phosphate  (cytosol)
   Genes: hpaa:E5Q53_04510

7. L-Fuculose-1-Phosphate Lactaldehyde-Lyase, EC 4.1.2.17
   L-Fuculose1-phosphate <=> L-Lactaldehyde + Glycerone-phosphate  (cytosol)
   Genes: hpaa:E5Q53_06050 or rpne:NCTC8284_00979

8. Fructose-1-Phosphate Kinase, EC 2.7.1.56
   ATP + D-fructose-1-phosphate <=> ADP + H+ + D-fructose-1,6-bisphosphate  (cytosol)
   Genes: hpaa:E5Q53_08010

9. L-Fucose Aldose-Ketose-Isomerase, EC 5.3.1.25, 5.3.1.3
   L-Fucose <=> L-Fuculose  (cytosol)
   Genes: hpaa:E5Q53_06035

10. ATP:L-fuculose 1-phosphotransferase, EC 2.7.1.51
   ATP + L-Fuculose <=> L-Fuculose1-phosphate + ADP + H+  (cytosol)
   Genes: hpaa:E5Q53_06040

11. ATP:D-fructose 6-phosphotransferase, EC 2.7.1.1, 2.7.1.4
   ATP + D-Fructose <=> ADP + H+ + 6-O-phosphonato-beta-D-fructofuranose  (cytosol)
   Genes: hpaa:E5Q53_04635